One subsystem of Fischerella-sp-NIES-3754 (paromita98/RECONSTRUCTION-OF-GENOME-SCALE-METABOLIC-MODEL), a genome-scale metabolic model of an organism or community that the file does not name: 5 reactions.

reaction | equation | compartment | EC | gene rule | PMID
D-Glucono-1,5-lactone lactonohydrolase | H2O + Gluconolactone → H+ + GLCN | cytosol | 3.1.1.17 | - | -
L-Arabinono-1,5-lactone lactonohydrolase | H2O + L-Arabinono-1,5-lactone → H+ + L-Arabinonate | cytosol | 3.1.1.17 | - | -
L-Gulono-1,4-lactone lactonohydrolase | H2O + L-Gulonolactone ⇌ H+ + Gulonate | cytosol | 3.1.1.17 | - | -
epsilon-Caprolactone lactonohydrolase | H2O + 2-Oxepanone → H+ + 6-Hydroxyhexanoate | cytosol | 3.1.1.17 | - | -
L-Dehydroascorbate lactonohydrolase | H2O + Dehydroascorbate → 2,3-Dioxo-L-gulonate | cytosol | 3.1.1.17 | - | -

Subsystem: glucose degradation (oxidative)